AGORA2 Erysipelotrichaceae nov ERR171269: Starch and sucrose metabolism
Organism: Erysipelotrichaceae nov ERR171269
13 reactions and 18 genes.

1. Amylomaltase (maltotriose) (AMALT1), EC 2.4.1.25
   Maltose + maltotriose => D-glucose + Maltotetraose  (cytosol)
   Genes: ERR171269.contigs.RAST.CDS.4793

2. beta-glucosidase (methyl-alpha-D-glucoside) (MADGBG), EC 3.2.1.21
   H2O + alpha-Methyl-D-glucoside <=> D-glucose + methanol  (cytosol)
   Genes: ERR171269.contigs.RAST.CDS.400 or ERR171269.contigs.RAST.CDS.1681 or ERR171269.contigs.RAST.CDS.3612 or ERR171269.contigs.RAST.CDS.3132 or ERR171269.contigs.RAST.CDS.102 or ERR171269.contigs.RAST.CDS.2429 or ERR171269.contigs.RAST.CDS.913 or ERR171269.contigs.RAST.CDS.4434

3. beta-glucosidase (MBDGBG), EC 3.2.1.21
   H2O + beta-Methylglucoside <=> D-glucose + methanol  (cytosol)
   Genes: ERR171269.contigs.RAST.CDS.400 or ERR171269.contigs.RAST.CDS.913 or ERR171269.contigs.RAST.CDS.4434 or ERR171269.contigs.RAST.CDS.3132 or ERR171269.contigs.RAST.CDS.102 or ERR171269.contigs.RAST.CDS.2429 or ERR171269.contigs.RAST.CDS.3612 or ERR171269.contigs.RAST.CDS.1681

4. Amylomaltase (maltotetraose) (AMALT2), EC 2.4.1.25
   Maltose + Maltotetraose => D-glucose + maltopentaose  (cytosol)
   Genes: ERR171269.contigs.RAST.CDS.4793

5. Amylomaltase (maltopentaose) (AMALT3), EC 2.4.1.25
   Maltose + maltopentaose => D-glucose + Maltohexaose  (cytosol)
   Genes: ERR171269.contigs.RAST.CDS.4793

6. Amylomaltase (maltohexaose) (AMALT4), EC 2.4.1.25
   Maltose + Maltohexaose => D-glucose + maltoheptaose  (cytosol)
   Genes: ERR171269.contigs.RAST.CDS.4793

7. 1,4-beta-D-Glucan glucohydrolase (BGLA), EC 3.2.1.21
   cellobiose + H2O => 2 D-glucose  (cytosol)
   Genes: ERR171269.contigs.RAST.CDS.400 or ERR171269.contigs.RAST.CDS.1681 or ERR171269.contigs.RAST.CDS.3612 or ERR171269.contigs.RAST.CDS.2429 or ERR171269.contigs.RAST.CDS.102 or ERR171269.contigs.RAST.CDS.3132 or ERR171269.contigs.RAST.CDS.4434 or ERR171269.contigs.RAST.CDS.913

8. beta-fructofuranosidase (FFSD), EC 3.2.1.26
   H2O + Sucrose 6-phosphate => D-Fructose + D-Glucose 6-phosphate  (cytosol)
   Genes: ERR171269.contigs.RAST.CDS.929 or ERR171269.contigs.RAST.CDS.2236 or ERR171269.contigs.RAST.CDS.866

9. glycogen synthase (ADPGlc) (GLCS1), EC 2.4.1.21
   ADP alpha-D-glucoside(2-) => ADP + Glycogen + H+  (cytosol)
   Genes: ERR171269.contigs.RAST.CDS.3823

10. glycogen phosphorylase (GLCP)
   Glycogen + phosphate => D-Glucose 1-phosphate  (cytosol)
   Genes: ERR171269.contigs.RAST.CDS.4792 or ERR171269.contigs.RAST.CDS.4658

11. Glucose-1-phosphate cytidylyltransferase (EC 2.7.7.33) (G1PCT)
   CTP + D-Glucose 1-phosphate + H+ <=> CDPglucose + Diphosphate  (cytosol)
   Genes: ERR171269.contigs.RAST.CDS.750

12. maltose-6-phosphate hydrolase (MALT6PH), EC 3.2.1.122
   H2O + Maltose 6-phosphate => D-Glucose 6-phosphate + D-glucose  (cytosol)
   Genes: ERR171269.contigs.RAST.CDS.2889

13. maltose O-acetyltransferase (MALTATr), EC 2.3.1.79
   Acetyl-CoA + Maltose <=> Acetyl-maltose + CoA  (cytosol)
   Genes: ERR171269.contigs.RAST.CDS.1138

Genes: ERR171269.contigs.RAST.CDS.4793, ERR171269.contigs.RAST.CDS.400, ERR171269.contigs.RAST.CDS.1681, ERR171269.contigs.RAST.CDS.3612, ERR171269.contigs.RAST.CDS.2429, ERR171269.contigs.RAST.CDS.102, ERR171269.contigs.RAST.CDS.3132, ERR171269.contigs.RAST.CDS.4434, ERR171269.contigs.RAST.CDS.913, ERR171269.contigs.RAST.CDS.929, ERR171269.contigs.RAST.CDS.2236, ERR171269.contigs.RAST.CDS.866, ERR171269.contigs.RAST.CDS.750, ERR171269.contigs.RAST.CDS.4792, ERR171269.contigs.RAST.CDS.4658, ERR171269.contigs.RAST.CDS.3823, ERR171269.contigs.RAST.CDS.2889, ERR171269.contigs.RAST.CDS.1138